One subsystem of AGORA2 Escherichia coli EC302 04, a genome-scale metabolic model of Escherichia coli EC302 04, version 2.01: 21 reactions and 16 genes.

1. adenosylcobinamide amidohydrolase, EC 3.5.1.90
   adenosyl-cobyric acid + 1-Aminopropan-2-ol ⇌ Adenosyl cobinamide + H2O  (cytosol)
   Genes: WP_001308626.1
   MetaNetX MNXR81558

2. Adenosyl cobinamide kinase, EC 2.7.1.156
   Adenosyl cobinamide + ATP → Adenosyl cobinamide phosphate + ADP + H+  (cytosol)
   Genes: C381_RS01490 or (C381_RS03870 or WP_000951838.1)
   MetaNetX MNXR81559

3. Adenosyl cobinamide phosphate guanyltransferase, EC 2.7.1.156
   Adenosyl cobinamide phosphate + GTP + H+ → Adenosine-GDP-cobinamide + Diphosphate  (cytosol)
   Genes: 1230480.3.299_35.peg
   MetaNetX MNXR356

4. Adenosylcobalamin 5-phosphate synthase, EC 3.1.3.73
   Adenosine-GDP-cobinamide + N1-(alpha-D-ribosyl)-5,6-dimethylbenzimidazole → Adenosylcobalamin + GMP + H+  (cytosol)
   Genes: 1230480.3.298_37.peg
   MetaNetX MNXR81563

5. cob(I)alamin adenosyltransferase, EC 2.5.1.17
   ATP + Cob(I)alamin + H+ ⇌ Adenosylcobalamin + triphosphate(5-)  (cytosol)
   MetaNetX MNXR81874

6. Cobinamide adenyltransferase, EC 2.5.1.17
   ATP + Cobinamide + H+ ⇌ Adenosyl cobinamide + triphosphate(5-)  (cytosol)
   Genes: C381_RS06220 or C381_RS11430
   MetaNetX MNXR81868

7. Adenosyl cobinamide kinase (GTP), EC 2.7.1.156
   Adenosyl cobinamide + GTP → Adenosyl cobinamide phosphate + GDP + H+  (cytosol)
   Genes: C381_RS01490 or (WP_000951838.1 or C381_RS03870)
   MetaNetX MNXR85460

8. adenosylcobinamide-phosphate synthase, EC 6.3.1.10
   adenosyl-cobyric acid + 1-Aminopropan-2-ol + ATP → Adenosyl cobinamide + ADP + H+ + phosphate  (cytosol)
   Genes: 1230480.3.3044.peg
   MetaNetX MNXR81553

9. adenosylcobinamide-phosphate synthase, EC 6.3.1.10
   adenosyl-cobyric acid + D-1-Aminopropan-2-ol O-phosphate + ATP → Adenosyl cobinamide phosphate + ADP + H+ + phosphate  (cytosol)
   Genes: 1230480.3.3044.peg
   MetaNetX MNXR469

10. precorrin-4 C11-methyltransferase, EC 2.1.1.133
   S-Adenosyl-L-methionine + cobalt-precorrin 4 → S-Adenosyl-L-homocysteine + cobalt-precorrin 5 + H+  (cytosol)
   MetaNetX MNXR68568

11. S adenosyl L methionine precorrin 1 C methyltransferase
   S-Adenosyl-L-methionine + Precorrin 1 ⇌ S-Adenosyl-L-homocysteine + dihydrosirohydrochlorin  (cytosol)
   Genes: C381_RS17025
   MetaNetX MNXR6043

12. S adenosyl L methionine uroporphyrinogen III C methyltransferase
   S-Adenosyl-L-methionine + Uroporphyrinogen III ⇌ S-Adenosyl-L-homocysteine + H+ + Precorrin 1  (cytosol)
   Genes: C381_RS17025
   MetaNetX MNXR5475

13. sirohydrochlorin dehydrogenase (NAD), EC 1.3.1.76, 2.1.1.107
   dihydrosirohydrochlorin + NAD+ → H+ + NADH + sirohydrochlorin  (cytosol)
   Genes: 1230480.3.3370_1_2.peg or 1230480.3.3370_1_2.peg
   MetaNetX MNXR69898

14. sirohydrochlorin ferrochelatase, EC 2.1.1.107, 1.3.1.76, 4.99.1.4
   Fe2+ + sirohydrochlorin → 3 H+ + Siroheme  (cytosol)
   Genes: C381_RS17025
   MetaNetX MNXR69900

15. precorrin-5 C1-methyltransferase, EC 2.1.1.-
   S-Adenosyl-L-methionine + cobalt-precorrin 5 + H2O → Acetaldehyde + S-Adenosyl-L-homocysteine + cobalt-precorrin 6 + H+  (cytosol)
   MetaNetX MNXR68569

16. Oxygen Independent coproporphyrinogen-III oxidase, EC 1.3.99.22
   2 S-Adenosyl-L-methionine + Coproporphyrinogen III → 2 CO2 + 2 5-Deoxyadenosine + 2 L-methionine + Protoporphyrinogen IX  (cytosol)
   Genes: C381_RS09950
   MetaNetX MNXR1273

17. protoporphyrinogen oxidase (anaerobic), EC 1.3.3.4
   3 Fumarate + Protoporphyrinogen IX → Protoporphyrin + 3 Succinate  (cytosol)
   Genes: C381_RS16290
   MetaNetX MNXR69778

18. cob(II)yrinic acid a,c-diamide reductase, EC 1.16.8.1
   2 Cob(II)yrinate a,c diamide + NADH → 2 Cob(I)yrinate a,c diamide + H+ + NAD+  (cytosol)
   MetaNetX MNXR71302

19. cob(I)yrinic acid a,c-diamide adenosyltransferase, EC 2.5.1.17
   ATP + Cob(I)yrinate a,c diamide + H+ → Adenosyl cobyrinate diamide + triphosphate(5-)  (cytosol)
   Genes: 1230480.3.1220_31.peg or 1230480.3.2246_29.peg
   MetaNetX MNXR82082

20. L threonine kinase, EC 2.7.1.177
   ATP + L-threonine → ADP + H+ + L-Threonine O-3-phosphate  (cytosol)
   MetaNetX MNXR27465

21. alpha-ribazole 5-phosphate phosphatase, EC 3.1.3.-
   N1-(5-Phospho-alpha-D-ribosyl)-5,6-dimethylbenzimidazole + H2O → phosphate + N1-(alpha-D-ribosyl)-5,6-dimethylbenzimidazole  (cytosol)
   Genes: C381_RS07905
   MetaNetX MNXR4671

Genes: 1230480.3.299_35.peg, WP_001308626.1, 1230480.3.3044.peg, C381_RS01490, C381_RS03870, WP_000951838.1, 1230480.3.298_37.peg, C381_RS06220, C381_RS11430, C381_RS09950, 1230480.3.1220_31.peg, 1230480.3.2246_29.peg, C381_RS17025, C381_RS16290, C381_RS07905, 1230480.3.3370_1_2.peg

Subsystem: Vitamin B12 metabolism